Stanieria-Cyanosphaera (paromita98/RECONSTRUCTION-OF-GENOME-SCALE-METABOLIC-MODEL): uracil degradation I (reductive)
Organism: Stanieria cyanosphaera
5 reactions and 1 gene.

- H2O + 2 H+ + 3-Ureidopropanoate => CO2 + NH3 + beta-Alanine in the cytosol. N-Carbamoyl-beta-alanine amidohydrolase (EC 3.5.1.6), encoded by NC_019748_1_1678311_1679120.
- H2O + 2 H+ + 3-Ureidoisobutyrate => CO2 + NH3 + 3-Aminoisobutanoate in the cytosol. 3-Ureidoisobutyrate amidohydrolase (EC 3.5.1.6), encoded by NC_019748_1_1678311_1679120.
- H2O + 2 H+ + 2-Fluoro-3-ureidopropionic acid => CO2 + NH3 + alpha-Fluoro-beta-alanine in the cytosol. alpha-fluoro-beta-ureidopropionic acid amidohydrolase (EC 3.5.1.6), encoded by NC_019748_1_1678311_1679120.
- H2O + 2 H+ + 3-Ureidoisobutyrate => CO2 + NH3 + D-3-Amino-isobutanoate in the cytosol. 3-Ureidoisobutyrate amidohydrolase (EC 3.5.1.6), encoded by NC_019748_1_1678311_1679120.
- H2O + 2 H+ + 3-Ureidoisobutyrate => CO2 + NH3 + L-3-Amino-isobutyrate in the cytosol. 3-Ureidoisobutyrate amidohydrolase (EC 3.5.1.6), encoded by NC_019748_1_1678311_1679120.